Citrate cycle (TCA cycle) in Orientia tsutsugamushi str. Boryong
Subsystem of 357244.4 (emmamglass/PATHGENN), a genome-scale metabolic model of Orientia tsutsugamushi str. Boryong. It holds 11 reactions and 15 genes.
The model file names no subsystems; reactions are grouped by the subsystem or pathway that their identifiers have in BiGG, VMH, KEGG or MetaCyc, so a group may be only a fragment of its pathway.
Gene identifiers with a prefix, such as ots:OTBS_0570, appear to be sequence matches in KEGG and can belong to other species.

- L-Malate <=> Fumarate + H2O in the cytosol. Fumarate Hydratase (EC 4.2.1.2), encoded by ots:OTBS_0570 or ots:OTBS_0663.
- Succinate + Q <=> QH2 + Fumarate in the cytosol. Complex_II (EC 1.3.5.1), encoded by ots:OTBS_1696 or ots:OTBS_1699 or ots:OTBS_1697 or ots:OTBS_1698.
- Citrate <=> H2O + cis-Aconitate in the cytosol. Aconitate Hydratase (EC 4.2.1.3, 4.2.1.4), encoded by vdi:Vdis_1256 or rty:RT0786 or rbt:NOVO_01260.
- cis-Aconitate + H2O <=> Isocitrate in the cytosol. Aconitate Hydratase, Cytoplasmic, Putative / Citrate Hydro-Lyase/Aconitase, Putative (EC 4.2.1.3), encoded by vdi:Vdis_1256 or rty:RT0786 or rbt:NOVO_01260.
- NADP + Isocitrate <=> NADPH + H+ + Oxalosuccinate in the cytosol. Isocitrate:Nadp+ Oxidoreductase (EC 1.1.1.42), encoded by ots:OTBS_0842.
- Oxalosuccinate + H+ => CO2 + 2-Oxoglutarate in the cytosol. IDH (ambiguous) (EC 1.1.1.42, 4.1.1.-), encoded by ots:OTBS_0842.
- 2-Oxoglutarate + TPP + H+ => 3-Carboxy-1-hydroxypropyl-ThPP + CO2 in the cytosol. 2-Oxoglutarate Dehydrogenase E1 Component, Putative / Oxoglutarate Decarboxylase, Putative / Alpha-Ketoglutaric Dehydrogenase, Putative (EC 1.2.4.2), encoded by ots:OTBS_1490.
- 3-Carboxy-1-hydroxypropyl-ThPP + Enzyme N6-(lipoyl)lysine <=> TPP + S-Succinyldihydrolipoamide-E in the cytosol. 2-oxoglutarate dehydrogenase E1 component, putative / oxoglutarate decarboxylase, putative / alpha-ketoglutaric dehydrogenase, putative (EC 1.2.4.2), encoded by ots:OTBS_1490.
- Succinyl-CoA + Dihydrolipoamide-E <=> S-Succinyldihydrolipoamide-E + CoA in the cytosol. 2-oxoacid dehydrogenase family protein (EC 2.3.1.61), encoded by ots:OTBS_1491.
- ATP + CoA + Succinate <=> ADP + Phosphate + Succinyl-CoA in the cytosol. Succinate Thiokinase (EC 6.2.1.5), encoded by ots:OTBS_0150 or ots:OTBS_0151.
- NAD + L-Malate <=> NADH + Oxaloacetate + H+ in the cytosol. Malate Dehydrogenase (Nad) (EC 1.1.1.299, 1.1.1.37), encoded by ots:OTBS_1845.

Genes: ots:OTBS_0570, ots:OTBS_0663, ots:OTBS_1696, ots:OTBS_1699, ots:OTBS_1697, ots:OTBS_1698, vdi:Vdis_1256, rty:RT0786, rbt:NOVO_01260, ots:OTBS_0150, ots:OTBS_0151, ots:OTBS_1491, ots:OTBS_1490, ots:OTBS_1845, ots:OTBS_0842